One subsystem of AGORA2 Bacteroides ovatus CL03T12C18, a genome-scale metabolic model of Bacteroides ovatus CL03T12C18, version 2.01: 15 reactions and 17 genes.

reaction | equation | compartment | EC | gene rule | PMID
ATP:2-deoxy-5-hydroxymethylcytidine-5-diphosphate phosphotransferase | 2-Deoxy-5-hydroxymethylcytidine-5-diphosphate + ATP ⇌ 2-Deoxy-5-hydroxymethylcytidine-5-triphosphate + ADP | cytosol | - | WP_004305483.1 | -
ATP:5-hydroxymethyldeoxycytidylate phosphotransferase | 2-Deoxy-5-hydroxymethylcytidine-5-diphosphate + ADP ⇌ 2-Deoxy-5-hydroxymethylcytidine 5-phosphate + ATP | cytosol | - | thiL | -
dCMP deaminase irreversible | dCMP + H2O + H+ → dUMP + Ammonium | cytosol | - | HMPREF1070_RS17845 | -
5-Nucleotidase (dUMP) | dUMP + H2O → Deoxyuridine + phosphate | cytosol | 3.1.3.5, 3.1.3.89 | (WP_004327148.1 or HMPREF1070_RS02105 or HMPREF1070_RS04535 or HMPREF1070_RS02110) or HMPREF1070_RS19115 | -
dCTP aminohydrolase (dUMP-forming) | dCTP + 2 H2O → dUMP + Ammonium + Diphosphate | cytosol | - | HMPREF1070_RS06520 or WP_004304232.1 | -
NAD dependent dihydoorotic acid dehydrogenase | (S)-dihydroorotate + NAD+ → H+ + NADH + Orotate | cytosol | - | 997886.3.3327_10.peg or 997886.3.3328_11.peg | -
Dihydropyrimidinase (5, 6-Dihydrouracil) | 5,6-dihydrouracil + H2O → N-carbamoyl-beta-alaninate + H+ | cytosol | 3.5.2.2 | HMPREF1070_RS16775 | -
Dihydropyrimidinase (Dihydrothymine) | 5,6-dihydrothymine + H2O → 3-Ureidoisobutyrate + H+ | cytosol | 3.5.2.2 | HMPREF1070_RS16775 | -
DUTP Diphosphatase | dUTP + H2O → dUMP + H+ + Diphosphate | cytosol | 3.6.1.-, 3.6.1.23, 3.6.1.9 | (HMPREF1070_RS21995 or WP_004324398.1) or HMPREF1070_RS23440 | -
5-Nucleotidase (UMP) | H2O + UMP → phosphate + Uridine | cytosol | 3.1.3.5 | HMPREF1070_RS02110 or HMPREF1070_RS04535 or HMPREF1070_RS02105 or WP_004327148.1 | -
5-Nucleotidase (dCMP) | dCMP + H2O → Deoxycytidine + phosphate | cytosol | 3.1.3.5, 3.1.3.89 | HMPREF1070_RS02110 or WP_004327148.1 or HMPREF1070_RS02105 or HMPREF1070_RS04535 | -
Deoxycytidine Deaminase | Deoxycytidine + H2O + H+ → Deoxyuridine + Ammonium | cytosol | 3.5.4.5 | (WP_004304232.1 or HMPREF1070_RS06520) or HMPREF1070_RS06890 | -
5-Nucleotidase (CMP) | CMP + H2O → Cytidine + phosphate | cytosol | 3.1.3.5, 3.1.3.91 | HMPREF1070_RS02110 or HMPREF1070_RS04535 or HMPREF1070_RS02105 or WP_004327148.1 | -
Cytidine Deaminase | Cytidine + H2O + H+ → Ammonium + Uridine | cytosol | 3.5.4.5 | (HMPREF1070_RS06520 or WP_004304232.1) or HMPREF1070_RS06890 | -
5-Nucleotidase (dTMP) | dTMP + H2O → phosphate + Thymidine | cytosol | 3.1.3.35, 3.1.3.5, 3.1.3.89 | HMPREF1070_RS02110 or WP_004327148.1 or HMPREF1070_RS02105 or HMPREF1070_RS04535 | -

Subsystem: Pyrimidine catabolism